Vibrio_parahaemolyticus_RIMD_2210633_SEED_model (yw595/SEED): Pyruvate metabolism II: acetyl-CoA, acetogenesis from pyruvate
Organism: Vibrio parahaemolyticus RIMD 2210633
4 reactions and 5 genes.

1. 2-(alpha-Hydroxyethyl)thiamine diphosphate:lipoamide, EC 1.2.4.1
   Lipoamide + 2-Hydroxyethyl-ThPP <=> TPP + S-Acetyldihydrolipoamide  (cytosol)
   Genes: peg.2519

2. acetyl-CoA:enzyme N6-(dihydrolipoyl)lysine S-acetyltransferase, EC 2.3.1.12
   Acetyl-CoA + Dihydrolipoamide <=> CoA + S-Acetyldihydrolipoamide  (cytosol)
   Genes: peg.2518

3. Acetaldehyde:NAD+ oxidoreductase, EC 1.2.1.5
   H2O + NAD + Acetaldehyde => NADH + Acetate + 2 H+  (cytosol)
   Genes: (peg.1703) or (peg.3841)

4. Acetyl phosphate phosphohydrolase, EC 3.6.1.7
   H2O + Acetylphosphate => Phosphate + Acetate + 2 H+  (cytosol)
   Genes: peg.1627